One subsystem of 2702.92 (emmamglass/bacterialvaginosis_interactions), a genome-scale metabolic model of Gardnerella vaginalis: 13 reactions and 13 genes.
The model file names no subsystems; reactions are grouped by the subsystem or pathway that their identifiers have in BiGG, VMH, KEGG or MetaCyc, so a group may be only a fragment of its pathway.
The model names genes by KEGG entries, such as acel:acsn021_26320. These are probably homologs, not this organism's own genes.

1. chitobiose N-acetylglucosaminohydrolase, EC 3.2.1.52
   H2O + Chitobiose <=> 2 N-Acetyl-beta-D-glucosamine  (cytosol)
   Genes: acel:acsn021_26320 or vig:BKP57_05100 or gdj:Gdia_1396 or air:NCTC12972_01135

2. Udp-4-Deoxy-4-Formamido-L-Arabinose:Undecaprenyl-Phosphate 4-Deoxy-4-Formamido-L-Arabinosyltransferase, EC 2.4.2.-, 2.7.8.30
   UDP-L-Ara4FN + H+ + Undecaprenylphosphate <=> Undecaprenyl phosphate alpha-L-Ara4FN + UDP  (cytosol)
   Genes: pmai:CF386_10915

3. UDP-N-acetylmuramate:NADP+ oxidoreductase, EC 1.1.1.158, 1.3.1.98
   NADP + UDP-MurNAc <=> NADPH + H+ + UDP-N-acetylglucosamine enolpyruvate  (cytosol)
   Genes: gvh:HMPREF9231_0227

4. UDP-N-acetylmuramate:NADP+ oxidoreductase, EC 1.1.1.158, 1.3.1.98
   UDP-MurNAc + NAD <=> NADH + H+ + UDP-N-acetylglucosamine enolpyruvate  (cytosol)
   Genes: gvh:HMPREF9231_0227

5. N-Acetyl-D-glucosamine-6-phosphate amidohydrolase, EC 3.5.1.25
   N-Acetyl-D-glucosamine 6-phosphate + H2O <=> D-Glucosamine phosphate + Acetate  (cytosol)
   Genes: gvh:HMPREF9231_0061

6. Phosphoglucosamine Mutase, EC 5.4.2.10
   D-Glucosamine phosphate <=> D-Glucosamine1-phosphate  (cytosol)
   Genes: gvh:HMPREF9231_1123

7. Glucosamine-1-Phosphate N-Acetyltransferase, EC 2.3.1.157
   Acetyl-CoA + D-Glucosamine1-phosphate => CoA + H+ + N-Acetyl-D-glucosamine1-phosphate  (cytosol)
   Genes: gvh:HMPREF9231_0599

8. Udp-N-Acetylglucosamine Diphosphorylase, EC 2.7.7.23
   N-Acetyl-D-glucosamine1-phosphate + UTP <=> PPi + UDP-N-acetylglucosamine  (cytosol)
   Genes: gvh:HMPREF9231_0599

9. Phosphoenolpyruvate:Udp-N-Acetyl-D-Glucosamine 1-Carboxyvinyl-Transferase, EC 2.5.1.7
   UDP-N-acetylglucosamine + Phosphoenolpyruvate => UDP-N-acetylglucosamine enolpyruvate + Phosphate  (cytosol)
   Genes: gvh:HMPREF9231_1225

10. UDP-N-acetyl-D-glucosamine 2-epimerase, EC 5.1.3.14
   UDP-N-acetylglucosamine <=> UDP-N-acetyl-D-mannosamine  (cytosol)

11. Glucosamine-Phosphate N-Acetyltransferase, EC 2.3.1.4
   Acetyl-CoA + D-Glucosamine phosphate => CoA + H+ + N-Acetyl-D-glucosamine 6-phosphate  (cytosol)
   Genes: taa:NMY3_00921

12. N-Acetyl-D-glucosamine 6-phosphate 2-epimerase, EC 5.1.3.9
   N-Acetyl-D-glucosamine 6-phosphate <=> N-Acetylmannosamine 6-phosphate  (cytosol)
   Genes: gvg:HMPREF0421_20175

13. D-Glucosamine-6-Phosphate Aminohydrolase (Ketol Isomerizing), EC 3.5.99.6
   H2O + D-Glucosamine phosphate <=> NH3 + 6-O-phosphonato-beta-D-fructofuranose  (cytosol)
   Genes: gvh:HMPREF9231_0060

Subsystem: Amino sugar and nucleotide sugar metabolism